Lactobacillus paracasei strain DPC4536 (Tjmoutinho/Lactobacillus): Fatty acid biosynthesis
Organism: Lacticaseibacillus paracasei
12 reactions and 5 genes.
The model file names no subsystems; reactions are grouped by the subsystem or pathway that their identifiers have in BiGG, VMH, KEGG or MetaCyc, so a group may be only a fragment of its pathway.

1. [Acyl-carrier-protein] acetyltransferase (rxn05458_c)
   CoA + H+ + hexadecanoyl-acp <=> Palmitoyl-CoA + ACP  (cytosol)
   Genes: 1597__SBML_DOTsSBML_DOT__peg_._360

2. Malonyl-CoA:[acyl-carrier-protein] S-malonyltransferase (rxn05465_c), EC 2.3.1.39, 2.3.1.85, 2.3.1.86
   H+ + Malonyl-CoA + ACP <=> CoA + Malonyl-acyl-carrierprotein-  (cytosol)
   Genes: 1597__SBML_DOTsSBML_DOT__peg_._360

3. butyryl-[acyl-carrier protein]:malonyl-[acyl-carrier-protein] C-acyltransferase (decarboxylating) (rxn05346_c), EC 2.3.1.179, 2.3.1.180, 2.3.1.41
   Butyryl-ACP + Malonyl-acyl-carrierprotein- => CO2 + 3-Oxohexanoyl-[acp] + ACP  (cytosol)
   Genes: 1597__SBML_DOTsSBML_DOT__peg_._357 and 1597__SBML_DOTsSBML_DOT__peg_._362

4. acetyl-CoA:[acyl-carrier-protein] S-acetyltransferase (rxn05349_c), EC 2.3.1.179, 2.3.1.180, 2.3.1.38
   Acetyl-CoA + ACP <=> CoA + Acetyl-ACP  (cytosol)
   Genes: 1597__SBML_DOTsSBML_DOT__peg_._357 and 1597__SBML_DOTsSBML_DOT__peg_._362

5. Acyl-[acyl-carrier-protein]:malonyl-[acyl-carrier-protein] C-acyltransferase (decarboxylating) (rxn05347_c), EC 2.3.1.179, 2.3.1.180, 2.3.1.41
   Malonyl-acyl-carrierprotein- + Acetyl-ACP => CO2 + Acetoacetyl-ACP + ACP  (cytosol)
   Genes: 1597__SBML_DOTsSBML_DOT__peg_._357 and 1597__SBML_DOTsSBML_DOT__peg_._362

6. hexanoyl-[acyl-carrier protein]:malonyl-[acyl-carrier-protein] C-acyltransferase (decarboxylating) (rxn05350_c), EC 2.3.1.179, 2.3.1.180, 2.3.1.41
   H+ + Hexanoyl-ACP + Malonyl-acyl-carrierprotein- => CO2 + 3-oxooctanoyl-acp + ACP  (cytosol)
   Genes: 1597__SBML_DOTsSBML_DOT__peg_._357 and 1597__SBML_DOTsSBML_DOT__peg_._362

7. Decanoyl-[acyl-carrier protein]:malonyl-[acyl-carrier-protein] C-acyltransferase (decarboxylating) (rxn05348_c), EC 2.3.1.179, 2.3.1.180, 2.3.1.41
   Decanoyl-ACP + Malonyl-acyl-carrierprotein- => CO2 + 3-oxododecanoyl-acp + ACP  (cytosol)
   Genes: 1597__SBML_DOTsSBML_DOT__peg_._357 and 1597__SBML_DOTsSBML_DOT__peg_._362

8. dodecanoyl-[acyl-carrier-protein]:malonyl-[acyl-carrier-protein] C-acyltransferase (decarboxylating) (rxn05345_c), EC 2.3.1.179, 2.3.1.180, 2.3.1.41
   Dodecanoyl-ACP + Malonyl-acyl-carrierprotein- => CO2 + 3-oxotetradecanoyl-acp + ACP  (cytosol)
   Genes: 1597__SBML_DOTsSBML_DOT__peg_._357 and 1597__SBML_DOTsSBML_DOT__peg_._362

9. Tetradecanoyl-[acyl-carrier protein]:malonyl-[acyl-carrier-protein] C-acyltransferase (decarboxylating) (rxn05344_c), EC 2.3.1.179, 2.3.1.180, 2.3.1.41
   Myristoyl-ACP + Malonyl-acyl-carrierprotein- => CO2 + 3-oxohexadecanoyl-acp + ACP  (cytosol)
   Genes: 1597__SBML_DOTsSBML_DOT__peg_._357 and 1597__SBML_DOTsSBML_DOT__peg_._362

10. Octanoyl-[acyl-carrier protein]:malonyl-[acyl-carrier-protein] C-acyltransferase (decarboxylating) (rxn05343_c), EC 2.3.1.179, 2.3.1.180, 2.3.1.41
   Octanoyl-ACP + Malonyl-acyl-carrierprotein- => CO2 + 3-oxodecanoyl-acp + ACP  (cytosol)
   Genes: 1597__SBML_DOTsSBML_DOT__peg_._357 and 1597__SBML_DOTsSBML_DOT__peg_._362

11. Palmitate:CoA ligase (AMP-forming) (rxn00947_c), EC 6.2.1.3
   ATP + CoA + Palmitate => PPi + AMP + H+ + Palmitoyl-CoA  (cytosol)
   Genes: 1597__SBML_DOTsSBML_DOT__peg_._2441

12. Acetyl-CoA:carbon-dioxide ligase (ADP-forming) (rxn00533_c), EC 6.4.1.2
   ATP + Acetyl-CoA + H2CO3 <=> ADP + Phosphate + H+ + Malonyl-CoA  (cytosol)
   Genes: 1597__SBML_DOTsSBML_DOT__peg_._3029